Propanoate metabolism in Gluconacetobacter xylinus (strain NBRC 3288 / BCRC 11682 / LMG 1693)
Subsystem of Path2Models BMID000000140334, a genome-scale metabolic model of Gluconacetobacter xylinus (strain NBRC 3288 / BCRC 11682 / LMG 1693). It holds 15 reactions and 21 genes.
The model assigns no subsystems; reactions are grouped by the KEGG pathway of their KEGG reaction, so a group may be only a fragment of its pathway. Arrows are two-way because the pipeline did not curate directions.

1. 3-Hydroxypropionyl-CoA hydro-lyase (MNXR4458_i), EC 4.2.1.116, 4.2.1.17
   H2O + acryloyl-CoA(4-) <-> 3-hydroxypropanoyl-CoA(4-)  (intracellular)
   Genes: GLX_18280 or MetaCyc_GHBT_2361_MONOMER
   KEGG R03045

2. R03158 (MNXR160_i), EC 3.1.2.4
   H(+) + CoA + 3-hydroxypropanoate <-> 3-hydroxypropanoyl-CoA(4-) + H2O  (intracellular)
   Genes: MetaCyc_GHBT_1877_MONOMER
   KEGG R03158

3. L-Alanine:3-oxopropanoate aminotransferase (MNXR738_i), EC 2.6.1.18
   3-oxopropanoate + L-alanine zwitterion <-> beta-alanine zwitterion + pyruvate  (intracellular)
   Genes: GLX_03900 or MetaCyc_GHBT_396_MONOMER
   KEGG R00907

4. beta-alanine:2-oxoglutarate aminotransferase (MNXR32735_i), EC 2.6.1.19, 2.6.1.55
   3-oxopropanoate + L-glutamate <-> beta-alanine zwitterion + 2-oxoglutarate  (intracellular)
   Genes: GLX_03900
   KEGG R00908

5. Acetyl-CoA:carbon-dioxide ligase (ADP-forming) (MNXR358_i), EC 6.4.1.2
   H(+) + malonyl-CoA(5-) + ADP + phosphate <-> acetyl-CoA(4-) + ATP + bicarbonate  (intracellular)
   Genes: GLX_18340 or GLX_19250 or GLX_19260 or GLX_25560
   KEGG R00742

6. 3-Oxopropanoate:NAD+ oxidoreductase (decarboxylating, CoA-acetylating) (MNXR3607_i), EC 1.2.1.-, 1.2.1.18, 1.2.1.27
   CoA + 3-oxopropanoate + NAD(+) <-> NADH(2-) + CO(2) + acetyl-CoA(4-)  (intracellular)
   Genes: MetaCyc_GHBT_2539_MONOMER
   KEGG R00705

7. Propane-1,3-diol:NAD+ 1-oxidoreductase (MNXR15038_i), EC 1.1.1.1, 1.1.1.202
   H(+) + NADH(2-) + propanal <-> propan-1-ol + NAD(+)  (intracellular)
   Genes: MetaCyc_GHBT_1153_MONOMER or MetaCyc_GHBT_1658_MONOMER or MetaCyc_GHBT_1679_MONOMER or MetaCyc_GHBT_2728_MONOMER or MetaCyc_GHBT_2729_MONOMER
   KEGG R02377

8. 3-hydroxypropanoate:NAD+ oxidoreductase (MNXR161_i), EC 1.1.1.59
   H(+) + NADH(2-) + 3-oxopropanoate <-> NAD(+) + 3-hydroxypropanoate  (intracellular)
   KEGG R01608

9. ATP:propanoate adenylyltransferase (MNXR5887_i), EC 2.8.3.1, 6.2.1.1, 6.2.1.17
   H(+) + ATP + propionate <-> diphosphate(3-) + propanoyl-AMP(1-)  (intracellular)
   Genes: GLX_30030
   KEGG R01354

10. Propionyladenylate:CoA propionyltransferase (MNXR5630_i), EC 6.2.1.1, 6.2.1.17
   H(+) + AMP + propionyl-CoA(4-) <-> CoA + propanoyl-AMP(1-)  (intracellular)
   Genes: GLX_30030
   KEGG R00926

11. ATP:propanoate phosphotransferase (MNXR4375_i), EC 2.7.2.1, 2.7.2.15
   ATP + propionate <-> propanoyl phosphate + ADP  (intracellular)
   Genes: GLX_17320
   KEGG R01353

12. propanoyl-CoA:phosphate propanoyltransferase (MNXR4501_i), EC 2.3.1.8, 2.3.1.n10
   CoA + propanoyl phosphate <-> propionyl-CoA(4-) + phosphate  (intracellular)
   Genes: GLX_25670
   KEGG R00921

13. 1-aminocyclopropane-1-carboxylate aminohydrolase (isomerizing) (MNXR8529_i), EC 3.5.99.7
   NH4(+) + 2-oxobutanoate <-> 1-aminocyclopropanecarboxylic acid zwitterion + H2O  (intracellular)
   Genes: MetaCyc_GHBT_92_MONOMER
   KEGG R00997

14. Succinate:CoA ligase (ADP-forming) (MNXR4958_i), EC 6.2.1.4, 6.2.1.5
   ADP + phosphate + succinyl-CoA(5-) <-> CoA + succinate(2-) + ATP  (intracellular)
   Genes: GLX_00320 or GLX_00330
   KEGG R00405

15. Succinate:CoA ligase (GDP-forming) (MNXR55927_i), EC 6.2.1.4
   H(+) + CoA + succinate(2-) + GTP <-> GDP(2-) + phosphate + succinyl-CoA(5-)  (intracellular)
   Genes: GLX_00320 or GLX_00330
   KEGG R00432

Genes: GLX_00320, GLX_00330, GLX_18280, MetaCyc_GHBT_2361_MONOMER, GLX_03900, MetaCyc_GHBT_396_MONOMER, GLX_18340, GLX_19250, GLX_19260, GLX_25560, GLX_25670, GLX_30030, GLX_17320, MetaCyc_GHBT_1877_MONOMER, MetaCyc_GHBT_92_MONOMER, MetaCyc_GHBT_1153_MONOMER, MetaCyc_GHBT_1658_MONOMER, MetaCyc_GHBT_1679_MONOMER, MetaCyc_GHBT_2728_MONOMER, MetaCyc_GHBT_2729_MONOMER, MetaCyc_GHBT_2539_MONOMER